38323.36 (emmamglass/PATHGENN): Fatty acid biosynthesis
Organism: Bartonella henselae
41 reactions and 18 genes.
The model file names no subsystems; reactions are grouped by the subsystem or pathway that their identifiers have in BiGG, VMH, KEGG or MetaCyc, so a group may be only a fragment of its pathway.
Identifiers like bhe:BH00340 are KEGG genes, often of other species, which seem to stand in for this genome's matching genes.

- H2CO3 + ATP + Acetyl-CoA -> Malonyl-CoA + ADP + Phosphate + H+ in the cytosol. ACCOACr (EC 6.4.1.2), encoded by bhe:BH00340 or bhe:BH16340 or bhe:BH08060 or bhe:BH08050.
- H+ + Malonyl-CoA + ACP <-> CoA + Malonyl-acyl-carrierprotein- in the cytosol. FabD (EC 2.3.1.39, 2.3.1.85, 2.3.1.86), encoded by bhe:BH05340.
- Butyryl-ACP + Malonyl-acyl-carrierprotein- <-> 3-Oxohexanoyl-[acp] + ACP + CO2 in the cytosol. 3-oxo-hexanoyl-[acyl-carrier protein] synthase (EC 2.3.1.179, 2.3.1.180, 2.3.1.41), encoded by bhe:BH07440 or bhe:BH01280 or bhe:BH05370 or bhe:BH07450.
- D-3-Hydroxyhexanoyl-[acp] + NADP <-> NADPH + 3-Oxohexanoyl-[acp] in the cytosol. 3-Hydroxyhexanoyl-[Acyl-Carrier Protein] Reductase (EC 1.1.1.100, 2.3.1.85, 2.3.1.86), encoded by hmi:soil367_06540 or tti:THITH_04725 or bhe:BH05350.
- Myristoyl-ACP + Malonyl-acyl-carrierprotein- <-> 3-oxohexadecanoyl-acp + CO2 + ACP in the cytosol. 3-oxoacyl-[acyl-carrier-protein] synthase (EC 2.3.1.179, 2.3.1.180, 2.3.1.41), encoded by bhe:BH07440 or bhe:BH01280 or bhe:BH05370 or bhe:BH07450.
- R-3-hydroxypalmitoyl-acyl-carrierprotein- + NADP + 2 H+ <-> NADPH + 3-oxohexadecanoyl-acp in the cytosol. (3R)-3-Hydroxypalmitoyl-[acyl-carrier-protein]:NADP+ oxidoreductase (EC 1.1.1.100, 2.3.1.85, 2.3.1.86), encoded by hmi:soil367_06540 or tti:THITH_04725 or bhe:BH05350.
- Octanoyl-ACP + Malonyl-acyl-carrierprotein- <-> 3-oxodecanoyl-acp + CO2 + ACP in the cytosol. 3-oxo-decanoyl-[acyl-carrier protein] synthase (EC 2.3.1.179, 2.3.1.180, 2.3.1.41), encoded by bhe:BH07440 or bhe:BH01280 or bhe:BH05370 or bhe:BH07450.
- (R)-3-Hydroxydecanoyl-[acyl-carrier protein] + NADP <-> NADPH + H+ + 3-oxodecanoyl-acp in the cytosol. (3R)-3-Hydroxydecanoyl-[acyl-carrier-protein]:NADP+ oxidoreductase (EC 1.1.1.100, 2.3.1.85, 2.3.1.86), encoded by hmi:soil367_06540 or tti:THITH_04725 or bhe:BH05350.
- Dodecanoyl-ACP + Malonyl-acyl-carrierprotein- <-> 3-oxotetradecanoyl-acp + CO2 + ACP in the cytosol. Beta-Ketoacyl-Acp Synthetase (EC 2.3.1.179, 2.3.1.180, 2.3.1.41), encoded by bhe:BH07440 or bhe:BH01280 or bhe:BH05370 or bhe:BH07450.
- NADP + HMA <-> NADPH + 3-oxotetradecanoyl-acp in the cytosol. 3-Oxo-Meristoyl-[Acyl-Carrier Protein] Reductase (EC 1.1.1.100, 2.3.1.85, 2.3.1.86), encoded by hmi:soil367_06540 or tti:THITH_04725 or bhe:BH05350.
- Hexanoyl-ACP + H+ + Malonyl-acyl-carrierprotein- <-> 3-oxooctanoyl-acp + CO2 + ACP in the cytosol. 3-oxo-octanoyl-[acyl-carrier protein] synthase (EC 2.3.1.179, 2.3.1.180, 2.3.1.41), encoded by bhe:BH07440 or bhe:BH01280 or bhe:BH05370 or bhe:BH07450.
- (R)-3-Hydroxyoctanoyl-[acyl-carrier protein] + NADP <-> NADPH + H+ + 3-oxooctanoyl-acp in the cytosol. (3R)-3-Hydroxyoctanoyl-[acyl-carrier-protein]:NADP+ oxidoreductase (EC 1.1.1.100, 2.3.1.85, 2.3.1.86), encoded by hmi:soil367_06540 or tti:THITH_04725 or bhe:BH05350.
- Acetyl-ACP + Malonyl-acyl-carrierprotein- <-> Acetoacetyl-ACP + CO2 + ACP in the cytosol. Acetoacetyl-[Acyl-Carrier Protein] Synthase (EC 2.3.1.179, 2.3.1.180, 2.3.1.41), encoded by bhe:BH07440 or bhe:BH01280 or bhe:BH05370 or bhe:BH07450.
- (R)-3-Hydroxybutanoyl-[acyl-carrier protein] + NADP <-> NADPH + Acetoacetyl-ACP in the cytosol. (3R)-3-Hydroxybutanoyl-[acyl-carrier protein]:NADP+ oxidoreductase (EC 1.1.1.100, 2.3.1.85, 2.3.1.86), encoded by hmi:soil367_06540 or tti:THITH_04725 or bhe:BH05350.
- Decanoyl-ACP + Malonyl-acyl-carrierprotein- <-> 3-oxododecanoyl-acp + CO2 + ACP in the cytosol. 3-oxo-dodecanoyl-[acyl-carrier protein] synthase (EC 2.3.1.179, 2.3.1.180, 2.3.1.41), encoded by bhe:BH07440 or bhe:BH01280 or bhe:BH05370 or bhe:BH07450.
- D-3-Hydroxydodecanoyl-[acp] + NADP <-> NADPH + 3-oxododecanoyl-acp in the cytosol. 3-Oxo-Dodecanoyl-[Acyl-Carrier Protein] Reductase (EC 1.1.1.100, 2.3.1.85, 2.3.1.86), encoded by hmi:soil367_06540 or tti:THITH_04725 or bhe:BH05350.
- hexadecanoyl-acp + H+ + Malonyl-acyl-carrierprotein- <-> 3-Oxostearoyl-[acp] + CO2 + ACP in the cytosol. 3-Oxoacyl-[Acyl-Carrier-Protein] Synthase Homolog (EC 2.3.1.-, 2.3.1.179, 2.3.1.41), encoded by bhe:BH07440 or bhe:BH01280 or bhe:BH05370 or bhe:BH07450.
- Acetyl-CoA + ACP -> CoA + Acetyl-ACP in the cytosol. acetyl-CoA:[acyl-carrier-protein] S-acetyltransferase (EC 2.3.1.179, 2.3.1.180, 2.3.1.38), no gene assigned.
- NAD + Myristoyl-ACP <-> (2E)-Tetradecenoyl-[acp] + NADH + 2 H+ in the cytosol. C-acyltransferase(decarboxylating, oxoacyl- and enoyl-reducing) (EC 1.3.1.9, 2.3.1.86), encoded by bhe:BH04310 or bhe:BH01270.
- NADP + Myristoyl-ACP <-> NADPH + 2 H+ + (2E)-Tetradecenoyl-[acp] in the cytosol. C-acyltransferase(decarboxylating, oxoacyl- and enoyl-reducing and (EC 1.3.1.10, 2.3.1.85), encoded by bhe:BH04310 or bhe:BH01270 or mrm:A7982_02081.
- HMA <-> H2O + (2E)-Tetradecenoyl-[acp] in the cytosol. Fatty-Acid Synthase (EC 2.3.1.85, 2.3.1.86, 4.2.1.59), encoded by bhe:BH01290 or bhe:BH06300.
- (R)-3-Hydroxyoctanoyl-[acyl-carrier protein] <-> H2O + (2E)-Octenoyl-[acp] in the cytosol. Fatty-Acid Synthase (EC 2.3.1.85, 2.3.1.86, 4.2.1.58), encoded by bhe:BH01290 or bhe:BH06300.
- (2E)-Octenoyl-[acp] + NADPH + H+ <-> NADP + Octanoyl-ACP in the cytosol. Enoyl-[Acyl-Carrier-Protein] Reductase (Nadph) (N-C8:0) (EC 1.3.1.10, 1.3.1.39, 2.3.1.85), encoded by bhe:BH04310 or bhe:BH01270 or mrm:A7982_02081.
- NAD + Octanoyl-ACP <-> NADH + H+ + (2E)-Octenoyl-[acp] in the cytosol. Trans Oct-2-Enoyl-[Acp] Reductase (EC 1.3.1.9, 2.3.1.86), encoded by bhe:BH04310 or bhe:BH01270.
- D-3-Hydroxyhexanoyl-[acp] <-> H2O + (2E)-Hexenoyl-[acp] in the cytosol. Fatty-Acid Synthase (EC 2.3.1.85, 2.3.1.86, 4.2.1.58), encoded by bhe:BH01290 or bhe:BH06300.
- (2E)-Hexenoyl-[acp] + NADPH + H+ <-> NADP + Hexanoyl-ACP in the cytosol. Enoyl-[Acyl-Carrier-Protein] Reductase (Nadph) (N-C6:0) (EC 1.3.1.10, 1.3.1.39, 2.3.1.85), encoded by bhe:BH04310 or bhe:BH01270 or mrm:A7982_02081.
- NAD + Hexanoyl-ACP <-> NADH + H+ + (2E)-Hexenoyl-[acp] in the cytosol. Trans Hex-2-Enoyl-[Acp]-Reductase (EC 1.3.1.9, 2.3.1.86), encoded by bhe:BH04310 or bhe:BH01270.
- (R)-3-Hydroxydecanoyl-[acyl-carrier protein] <-> H2O + H+ + (2E)-Decenoyl-[acp] in the cytosol. Fatty-Acid Synthase (EC 2.3.1.85, 2.3.1.86, 4.2.1.58), encoded by bhe:BH01290 or bhe:BH06300.
- NAD + Decanoyl-ACP <-> (2E)-Decenoyl-[acp] + NADH + 2 H+ in the cytosol. 2enoyl-acp reductase (c10:0) (EC 1.3.1.9, 2.3.1.86), encoded by bhe:BH04310 or bhe:BH01270.
- NADPH + 2 H+ + (2E)-Decenoyl-[acp] <-> NADP + Decanoyl-ACP in the cytosol. Enoyl-[Acyl-Carrier-Protein] Reductase (Nadph) (N-C10:0) (EC 1.3.1.10, 2.3.1.85), encoded by bhe:BH04310 or bhe:BH01270 or mrm:A7982_02081.
- (2E)-Decenoyl-[acp] <-> cis-3-Decenoyl-[acyl-carrier protein] in the cytosol. decenoyl-[acyl-carrier-protein] delta2-trans-delta3-cis-isomerase (EC 5.3.3.14), encoded by bhe:BH01290.
- (R)-3-Hydroxybutanoyl-[acyl-carrier protein] <-> H2O + But-2-enoyl-[acyl-carrier protein] in the cytosol. Crotonoyl-[Acyl-Carrier-Protein] Hydratase (EC 4.2.1.58), encoded by bhe:BH01290 or bhe:BH06300.
- NAD + Butyryl-ACP <-> But-2-enoyl-[acyl-carrier protein] + NADH + 2 H+ in the cytosol. 2enoyl-acp reductase (c4:0) (EC 1.3.1.9, 2.3.1.86), encoded by bhe:BH04310 or bhe:BH01270.
- NADPH + 2 H+ + But-2-enoyl-[acyl-carrier protein] <-> NADP + Butyryl-ACP in the cytosol. Enoyl-[Acyl-Carrier-Protein] Reductase (Nadph) (N-C4:0) (EC 1.3.1.10), encoded by bhe:BH04310 or bhe:BH01270 or mrm:A7982_02081.
- D-3-Hydroxydodecanoyl-[acp] <-> H2O + (2E)-Dodecenoyl-[acp] in the cytosol. Fatty-Acid Synthase (EC 2.3.1.85, 2.3.1.86, 4.2.1.58), encoded by bhe:BH01290 or bhe:BH06300.
- NAD + Dodecanoyl-ACP <-> (2E)-Dodecenoyl-[acp] + NADH + 2 H+ in the cytosol. Trans Dodec-2-Enoyl-[Acp] Reductase (EC 1.3.1.9, 2.3.1.86), encoded by bhe:BH04310 or bhe:BH01270.
- NADPH + 2 H+ + (2E)-Dodecenoyl-[acp] <-> NADP + Dodecanoyl-ACP in the cytosol. Enoyl-[Acyl-Carrier-Protein] Reductase (Nadph) (N-C12:0) (EC 1.3.1.10, 1.3.1.39, 2.3.1.85), encoded by bhe:BH04310 or bhe:BH01270 or mrm:A7982_02081.
- 2 H+ + R-3-hydroxypalmitoyl-acyl-carrierprotein- <-> H2O + (2E)-Hexadecenoyl-[acp] in the cytosol. Fatty-Acid Synthase (EC 2.3.1.85, 2.3.1.86, 4.2.1.61), encoded by bhe:BH01290 or bhe:BH06300.
- (2E)-Hexadecenoyl-[acp] + NADPH + H+ <-> NADP + hexadecanoyl-acp in the cytosol. Hexadecanoyl-[Acyl-Carrier Protein:Malonyl-Coa (EC 1.3.1.10, 2.3.1.85), encoded by bhe:BH04310 or bhe:BH01270 or mrm:A7982_02081.
- NAD + hexadecanoyl-acp <-> NADH + H+ + (2E)-Hexadecenoyl-[acp] in the cytosol. 2enoyl-acp reductase (c16:0) (EC 1.3.1.9, 2.3.1.86), encoded by bhe:BH04310 or bhe:BH01270.
- Palmitate + ATP + CoA -> PPi + AMP + H+ + Palmitoyl-CoA in the cytosol. Acyl-Coenzyme A Ligase (EC 6.2.1.3), encoded by bgm:CAL15_20670.

Genes: bhe:BH00340, bhe:BH16340, bhe:BH08060, bhe:BH08050, bhe:BH07440, bhe:BH01280, bhe:BH05370, bhe:BH07450, hmi:soil367_06540, tti:THITH_04725, bhe:BH05350, bhe:BH04310, bhe:BH01270, mrm:A7982_02081, bhe:BH01290, bhe:BH06300, bgm:CAL15_20670, bhe:BH05340